SRR9275266.asm1 (Gibbons-Lab/2021_microbiome_course_data): genome-scale metabolic model of an organism or community that the file does not name
File SRR9275266.asm1.xml.gz in the GitHub repository Gibbons-Lab/2021_microbiome_course_data.
Description: This model was built with CarveMe version 1.5.1

The model has 2560 reactions, 1571 metabolites and 722 genes. Metabolites by compartment: cytosol 1037, periplasm 268, extracellular space 266.
The model file names no subsystems; reactions are grouped by the subsystem or pathway that their identifiers have in BiGG, VMH, KEGG or MetaCyc, so a group may be only a fragment of its pathway.

Subsystems (reactions, genes):
- Exchange and demand reactions: 262, 0
- Transport, Inner Membrane: 202, 69
- Transport: 157, 82
- Alternate Carbon Metabolism: 137, 113
- Cofactor and Prosthetic Group Biosynthesis: 127, 104
- Nucleotide Salvage Pathway: 120, 56
- Glycerophospholipid metabolism: 104, 15
- PHAs Metabolism: 94, 3
- Transport, Outer Membrane Porin: 79, 2
- Inorganic Ion Transport and Metabolism: 66, 51
- Amino Acid Metabolism: 53, 23
- Cell Envelope Biosynthesis: 48, 36
- Nucleotide Metabolism: 47, 17
- Reactions with no subsystem: 44, 32
- Transport, Outer Membrane: 41, 8
- Transport, extracellular: 36, 30
- Fatty Acid Metabolism: 34, 11
- Arginine and proline metabolism: 32, 18
- Murein Recycling: 31, 15
- Glycolysis / Gluconeogenesis: 29, 49
- Purine and Pyrimidine Biosynthesis: 28, 29
- Methionine Metabolism: 27, 21
- Oxidative Phosphorylation: 23, 32
- Tyrosine, Tryptophan, and Phenylalanine Metabolism: 21, 26
- Valine, leucine, and isoleucine metabolism: 20, 18
- Pyrimidine metabolism: 20, 7
- Cofactor and Prosthetic Group Metabolism: 19, 22
- Folate Metabolism: 18, 21
- Histidine metabolism: 18, 18
- Amino acids and related molecules: 17, 13
- Threonine and Lysine Metabolism: 17, 22
- Cysteine Metabolism: 16, 24
- Pyruvate metabolism: 16, 19
- Transport, solvent extrusion: 16, 6
- Butanoate metabolism: 15, 14
- Membrane Lipid Metabolism: 15, 12
- Citric Acid Cycle: 15, 14
- Nitrogen metabolism: 15, 11
- Glycine and Serine Metabolism: 15, 19
- Pentose phosphate pathway: 15, 20
- Murein Biosynthesis: 13, 6
- Purine metabolism: 12, 6
- Xenobiotic tolerance: 11, 3
- ATP-driven transport: 10, 7
- Starch and sucrose metabolism: 10, 9
- Carbohydrate Metabolism: 9, 5
- Alanine and Aspartate Metabolism: 9, 12
- Fructose and mannose metabolism: 8, 8
- Iron uptake and metabolism: 8, 4
- Polyprenyl Metabolism: 8, 4
- Valine, leucine and isoleucine degradation: 8, 6
- Glutamate metabolism: 8, 13
- Metabolite Repair: 8, 2
- Alternate Carbon, Levulinate Metabolism: 7, 2
- Methylglyoxal Metabolism: 7, 8
- Vitamins and Cofactor Biosynthesis: 7, 4
- Nucleotides: 7, 6
- Transport of unknown mechanism: 7, 1
- Lipid Metabolism: 7, 4
- Fatty acid activation: 7, 6
- Central Metabolism: 6, 11
- Nucleotides and nucleic acids: 6, 3
- Transport, ABC system: 6, 6
- Secondary transporters: 6, 6
- Glycine, serine and threonine metabolism: 6, 8
- Aromatic Compound degradation: 6, 3
- Alternate Carbon and Nitrogen source, Amines and Polyamines Metabolism: 6, 1
- Carbohydrates and related molecules: 6, 5
- Folate biosynthesis: 6, 4
- NAD Metabolism: 6, 4
- Aromatic Compounds Degradation, B Ketoadipate pathway: 5, 0
- Lysine biosynthesis: 5, 5
- Fatty Acid Degradation: 5, 7
- Propanoate metabolism: 5, 4
- Thiamine metabolism: 5, 3
- TCA cycle: 5, 7
- Redox Metabolism: 5, 4
- Lysine metabolism: 5, 1
- Galactose metabolism: 5, 4
- Glyoxylate and dicarboxylate metabolism: 5, 5
- Mannan Metabolism: 5, 2
- Lipids: 4, 6
- Selenoamino acid metabolism: 4, 5
- Stickland Reaction: 4, 3
- Alginate biosynthesis: 4, 2
- Heavy Metal Tolerance: 4, 2
- Membrane bioenergetics: 4, 5
- Glyoxylate Metabolism: 4, 2
- Sterol Biosynthesis: 4, 1
- Fatty acid synthesis: 4, 6
- Terpenoid backbone biosynthesis: 4, 3
- Xylan Metabolism: 4, 2
- Energy Production and Conversion: 4, 3
- Anaplerotic Reactions: 4, 4
- Riboflavin metabolism: 3, 4
- Sulfur metabolism: 3, 3
- Other Amino Acid Metabolism: 3, 2
- Nicotinate and nicotinamide metabolism: 3, 2
- One carbon pool by folate: 3, 4
- Pyrimidine catabolism: 3, 3
- Inositol phosphate metabolism: 3, 4
- Pantothenate and CoA biosynthesis: 2, 2
- Ubiquinone and other terpenoid-quinone biosynthesis: 2, 1
- Benzoate degradation: 2, 1
- aminophosphonate metabolism: 2, 2
- Phosphonate and phosphinate metabolism: 2, 2
- Coenzymes and prosthetic groups: 2, 2
- Purine metabolism (De novo): 2, 2
- Phenylalanine, tyrosine and tryptophan biosynthesis: 2, 3
- beta-Alanine metabolism: 2, 3
- Alanine, aspartate and glutamate metabolism: 2, 2
- Oxidoreduction of electron transfer metabolites: 2, 1
- Glucan Metabolism: 2, 2
- Nitrite metabolism: 2, 2
- Channel-type facilitator: 2, 4
- Respiratory chain: 2, 6
- Cell Wall/Membrane/Envelope Metabolism: 2, 2
- Biomass and maintenance functions: 2, 2
- Vitamin B6 metabolism: 2, 1
- Inorganic polyphosphates metabolism: 2, 1
- Aminosugar metabolism: 2, 5
- 1 2 Propanediol Catabolism: 1, 0
- Cofactor and Prosthetic Group Biosynthesis, Thiamine Metabolism: 1, 0
- PHB byosynthesis: 1, 0
- Pentose and glucuronate interconversions: 1, 1
- Aminosugars metabolism: 1, 0
- Alternate Carbon, Butanediol Metabolism: 1, 1
- Vitamins & Cofactor Biosynthesis: 1, 0
- Amino acid metabolism: Cysteine and Methionine metabolism: 1, 1
- IMP Biosynthesis: 1, 2
- Glycerolipid metabolism: 1, 2
- Ubiquinone Biosynthesis: 1, 1
- ARG transport: 1, 1
- Cell Envelope Biosynthesis, Cellulose Metabolism: 1, 1
- Alternate Carbon and Nitrogen source, Nucleotide Metabolism: 1, 0
- Cellulose Metabolism: 1, 1
- Other function: 1, 1
- Alternate Carbon and Nitrogen source, D Amino acids Metabolism: 1, 0
- Pyrimidine Biosynthesis: 1, 1
- Alternate Carbon, Ascorbate and Aldarate Metabolism: 1, 0
- Methionine Salvage: 1, 0
- Energy Metabolism: 1, 2
- Phosphate and sulfur: 1, 0
- Cholesterol metabolism: 1, 3
- Vitamin B12 and protoheme metabolism: 1, 1
- Putative Transporters: 1, 0
- Photorespiration/Glyoxylate Degredation: 1, 1
- Alternate Carbon and Nitrogen source, Dipeptide Metabolism: 1, 0
- Calvin cycle/Pentose phosphate pathway: 1, 1
- Glutathione metabolism: 1, 1
- Teichoic acid biosynthesis: 1, 1
- Sulfite metabolism: 1, 0
- Citrate cycle (TCA cycle): 1, 1
- Fatty acid elongation: 1, 5
- Laminarine Metabolism: 1, 2
- Membrane Metabolism: 1, 2
- Photosynthesis: 1, 1
- Cofactor and Prosthetic Group Biosynthesis, Terpenoid backbone biosynthesis: 1, 1
- Cofactor biosynthesis: Folate biosynthesis: 1, 1
- Other: 1, 0
- NO3 transport: 1, 0
- Porphyrin and chlorophyll metabolism: 1, 1
- Phenylalanine metabolism: 1, 0
- Aromatic Compounds Degradation, Phenylacetyl CoA Catabolom: 1, 0
- CoA Biosynthesis: 1, 1
- Translation: 1, 1
- Pyridoxine Metabolism: 1, 1
- Raffinose Metabolism: 1, 1
- ROS Detoxification: 1, 1
- Glycogen and sucrose metabolism: 1, 1
- FUM transport: 1, 1
- Thiamin Biosynthesis: 1, 1
- Tryptophan metabolism: 1, 2

Biomass reaction Biomass reaction: 0.000223 10-Formyltetrahydrofolate + 0.513689 L-Alanine + 0.000223 S-Adenosyl-L-methionine + 0.295792 L-Arginine + 0.241055 L-Asparagine + 0.241055 L-Aspartate + 54.1248 ATP + 0.005205 Calcium + 0.005205 Chloride + 0.000576 Coenzyme A + 0.0001 Co2+ + 0.133508 CTP + 0.000709 Copper + 0.09158 L-Cysteine + 0.026166 DATP + 0.027017 DCTP + 0.027017 DGTP + 0.026166 DTTP + 0.000223 Flavin adenine dinucleotide oxidized + 0.006715 Fe2+ + 0.007808 Iron (Fe3+) + 0.26316 L-Glutamine + 0.26316 L-Glutamate + 0.612638 Glycine + 0.215096 GTP + 48.6015 H2O + 0.094738 L-Histidine + 0.290529 L-Isoleucine + 0.195193 Potassium + 0.450531 L-Leucine + 0.343161 L-Lysine + 0.153686 L-Methionine + 0.008675 Magnesium + 0.000223 5,10-Methylenetetrahydrofolate + 0.000691 Manganese + 0.0001 Menaquinol 8 + 0.001831 Nicotinamide adenine dinucleotide + 0.000447 Nicotinamide adenine dinucleotide phosphate + 0.185265 L-Phenylalanine + 0.221055 L-Proline + 0.000223 Pyridoxal 5'-phosphate + 0.000223 Riboflavin C17H20N4O6 + 0.215792 L-Serine + 0.004338 Sulfate + 0.000223 5,6,7,8-Tetrahydrofolate + 0.000223 Thiamine diphosphate + 0.253687 L-Threonine + 0.056843 L-Tryptophan + 0.137896 L-Tyrosine + 0.1 Undecaprenyl-diphospho-N-acetylmuramoyl-(N-acetylglucosamine)-L-ala-D-glu-meso-2,6-diaminopimeloyl-D-ala-D-ala + 0.144104 UTP + 0.423162 L-Valine + 0.000341 Zinc => 53.95 ADP + 53.95 H+ + 53.9457 Phosphate + 0.773903 Diphosphate